Cardiolipin Biosynthesis CL(18:0/16:1(9Z)/18:1(9Z)/16:1(9Z)) (SMP0093459, PW094480)

Organism: Rattus norvegicus
Category: Metabolic

Description:
Cardiolipin (CL) is an important component of the inner mitochondrial membrane where it constitutes about 20% of the total lipid composition. It is essential for the optimal function of numerous enzymes that are involved in mitochondrial energy metabolism (Wikipedia). Cardiolipin biosynthesis occurs mainly in the mitochondria, but there also exists an alternative synthesis route for CDP-diacylglycerol that takes place in the endoplasmic reticulum. This second route may supplement this pathway. All membrane-localized enzymes are coloured dark green in the image. First, dihydroxyacetone phosphate (or glycerone phosphate) from glycolysis is used by the cytosolic enzyme glycerol-3-phosphate dehydrogenase [NAD(+)] to synthesize sn-glycerol 3-phosphate. Second, the mitochondrial outer membrane enzyme glycerol-3-phosphate acyltransferase esterifies an acyl-group to the sn-1 position of sn-glycerol 3-phosphate to form 1-acyl-sn-glycerol 3-phosphate (lysophosphatidic acid or LPA). Third, the enzyme 1-acyl-sn-glycerol-3-phosphate acyltransferase converts LPA into phosphatidic acid (PA or 1,2-diacyl-sn-glycerol 3-phosphate) by esterifying an acyl-group to the sn-2 position of the glycerol backbone. PA is then transferred to the inner mitochondrial membrane to continue cardiolipin synthesis. Fourth, magnesium-dependent phosphatidate cytidylyltransferase catalyzes the conversion of PA into CDP-diacylglycerol. Fifth, CDP-diacylglycerol--glycerol-3-phosphate 3-phosphatidyltransferase synthesizes phosphatidylglycerophosphate (PGP). Sixth, phosphatidylglycerophosphatase and protein-tyrosine phosphatase dephosphorylates PGP to form phosphatidylglycerol (PG). Last, cardiolipin synthase catalyzes the synthesis of cardiolipin by transferring a phosphatidyl group from a second CDP-diacylglycerol to PG. It requires a divalent metal cation cofactor.

Reactions:
1. NADH + Dihydroxyacetone phosphate + Hydrogen Ion => NAD + Glycerol 3-phosphate; catalysed by Glycerol-3-phosphate dehydrogenase [NAD(+)], cytoplasmic (Gpd1l)
2. Stearoyl-CoA + Glycerol 3-phosphate => Coenzyme A + LPA(18:0/0:0); catalysed by Glycerol-3-phosphate acyltransferase 2, mitochondrial (Gpat2)
3. LPA(18:0/0:0) + Palmitoleyl-CoA => Coenzyme A + PA(18:0/16:1(9Z)); catalysed by 1-acylglycerol-3-phosphate O-acyltransferase 1
4. Transport: PA(18:0/16:1(9Z)) [Mitochondrial Outer Membrane] => PA(18:0/16:1(9Z)) [Mitochondrial Inner Membrane]
5. Cytidine triphosphate + PA(18:0/16:1(9Z)) => Pyrophosphate + CDP-DG(18:0/16:1(9Z)); catalysed by Phosphatidate cytidylyltransferase (Cds2); EC 2.7.7.41
6. CDP-DG(18:0/16:1(9Z)) + Glycerol 3-phosphate => Cytidine monophosphate + PGP(18:0/16:1(9Z)); catalysed by CDP-diacylglycerol--glycerol-3-phosphate 3-phosphatidyltransferase (Pgs1); EC 2.7.8.5
7. Water + PGP(18:0/16:1(9Z)) => PG(18:0/16:1(9Z)) + Phosphate; catalysed by Phosphatidylglycerophosphatase and protein-tyrosine phosphatase 1 (Ptpmt1)
8. PG(18:0/16:1(9Z)) + CDP-DG(18:1(9Z)/16:1(9Z)) => Cytidine monophosphate + CL(18:0/16:1(9Z)/18:1(9Z)/16:1(9Z)); catalysed by Cardiolipin synthase (CMP-forming) (Crls1)

Linked pathways:
Glycolysis via Dihydroxyacetone phosphate

Proteins:
Phosphatidate cytidylyltransferase (Cds2, G3V8W2); Phosphatidylglycerophosphatase and protein-tyrosine phosphatase 1 (Ptpmt1, G3V7B6); CDP-diacylglycerol--glycerol-3-phosphate 3-phosphatidyltransferase (Pgs1, D4A5W8); Cardiolipin synthase (CMP-forming) (Crls1, Q5U2V5); Glycerol-3-phosphate dehydrogenase [NAD(+)] (Gpd1l, D3ZAP9); Glycerol-3-phosphate acyltransferase 2, mitochondrial (Gpat2, D3ZI76); 1-acylglycerol-3-phosphate O-acyltransferase 1

Metabolites:
CDP-DG(18:0/16:1(9Z)); CDP-DG(18:1(9Z)/16:1(9Z)); CL(18:0/16:1(9Z)/18:1(9Z)/16:1(9Z)); Coenzyme A; Cytidine monophosphate; Cytidine triphosphate; Dihydroxyacetone phosphate; Glycerol 3-phosphate; Hydrogen Ion; LPA(18:0/0:0); NAD; NADH; PA(18:0/16:1(9Z)); PG(18:0/16:1(9Z)); PGP(18:0/16:1(9Z)); Palmitoleyl-CoA; Phosphate; Pyrophosphate; Stearoyl-CoA; Water